Biosynthesis of secondary metabolites - Candidatus Blochmanniella chromaiodes (part 2 of 2)
KEGG pathway bchr01110
Organism: Candidatus Blochmanniella chromaiodes (Prokaryotes > Bacteria > Enterobacteria > Blochmanniella)
The steps and any description are KEGG's general ones. This genome's genes are matched to them by orthology.

Ornithine-ammonia cycle (module M00978, partly present):
1. Ammonia <=> L-Glutamine. ATP + L-Glutamate + Ammonia <=> ADP + Orthophosphate + L-Glutamine (R00253, EC 6.3.1.2). Catalysed by glutamine synthetase: glnA (BCHRO640_666).
2. L-Glutamine <=> Carbamoyl phosphate. 2 ATP + L-Glutamine + HCO3- + H2O <=> 2 ADP + Orthophosphate + L-Glutamate + Carbamoyl phosphate (R00575, EC 6.3.5.5). Catalysed by carbamoyl-phosphate synthase large subunit: carB (BCHRO640_128); carbamoyl-phosphate synthase small subunit: carA (BCHRO640_127).
3. Carbamoyl phosphate <=> L-Citrulline. Carbamoyl phosphate + L-Ornithine <=> Orthophosphate + L-Citrulline (R01398, EC 2.1.3.3). Catalysed by ornithine carbamoyltransferase: argI (BCHRO640_032).
4. L-Citrulline <=> N-(L-Arginino)succinate. Reaction R01954. No gene is listed for this step.
5. N-(L-Arginino)succinate <=> L-Arginine. Reaction R01086. No gene is listed for this step.
6. L-Arginine <=> CO2 + Ammonia. Reaction R13308. No gene is listed for this step.

C10-C20 isoprenoid biosynthesis, bacteria (module M00364, partly present):
1. Dimethylallyl diphosphate + Isopentenyl diphosphate <=> Geranyl diphosphate. Dimethylallyl diphosphate + Isopentenyl diphosphate <=> Diphosphate + Geranyl diphosphate (R01658, EC 2.5.1.1). Catalysed by farnesyl diphosphate synthase: ispA (BCHRO640_249).
2. Geranyl diphosphate + Isopentenyl diphosphate <=> trans,trans-Farnesyl diphosphate. Geranyl diphosphate + Isopentenyl diphosphate <=> Diphosphate + trans,trans-Farnesyl diphosphate (R02003, EC 2.5.1.10). Catalysed by farnesyl diphosphate synthase: ispA.
3. trans,trans-Farnesyl diphosphate + Isopentenyl diphosphate <=> Geranylgeranyl diphosphate. Reaction R02061. No gene is listed for this step.

Further reactions:
- trans-Anhydromevalonate 5-phosphate <=> Isopentenyl phosphate. trans-Anhydromevalonate 5-phosphate <=> Isopentenyl phosphate + CO2 (R12895, EC 4.1.1.126). Catalysed by flavin prenyltransferase: ubiX.
- L-Glutamate <=> L-Glutamyl-tRNA(Glu). tRNA(Glu) + L-Glutamate + ATP <=> L-Glutamyl-tRNA(Glu) + Diphosphate + AMP (R05578, EC 6.1.1.17). Catalysed by glutamyl-tRNA synthetase: gltX (BCHRO640_536).
- Glycine <=> L-Serine. 5,10-Methylenetetrahydrofolate + Glycine + H2O <=> Tetrahydrofolate + L-Serine (R00945, EC 2.1.2.1). Catalysed by glycine hydroxymethyltransferase: glyA (BCHRO640_571).
- Glycine <=> Ammonia. Glycine + Tetrahydrofolate + NAD+ <=> 5,10-Methylenetetrahydrofolate + Ammonia + CO2 + NADH + H+ (R01221, EC 1.4.1.27). Catalysed by dihydrolipoyl dehydrogenase: lpdA (BCHRO640_157).
- Demethylmenaquinol <=> Menaquinol. Demethylmenaquinol + S-Adenosyl-L-methionine <=> Menaquinol + S-Adenosyl-L-homocysteine (R09736, EC 2.1.1.163). Catalysed by demethylmenaquinone methyltransferase / 2-methoxy-6-polyprenyl-1,4-benzoquinol methylase: ubiE.
- Anthraniloyl-CoA <=> 2-Methylquinolin-4-ol. Anthraniloyl-CoA + 2 Malonyl-CoA <=> 2-Methylquinolin-4-ol + 3 CO2 + 3 CoA (R12049, EC 2.3.1.-). Catalysed by acyl carrier protein: acpP (BCHRO640_426).
- Indoleglycerol phosphate <=> Indole. Indoleglycerol phosphate <=> Indole + D-Glyceraldehyde 3-phosphate (R02340, EC 4.2.1.20). Catalysed by tryptophan synthase alpha chain: trpA; tryptophan synthase beta chain: trpB.
- L-Methionine <=> S-Adenosyl-L-methionine. Orthophosphate + Diphosphate + S-Adenosyl-L-methionine <=> ATP + L-Methionine + H2O (R00177, EC 2.5.1.6). Catalysed by S-adenosylmethionine synthetase: metK (BCHRO640_265).
- L-Arogenate <=> L-Phenylalanine. L-Arogenate <=> L-Phenylalanine + H2O + CO2 (R00691, EC 4.2.1.51). Catalysed by chorismate mutase / prephenate dehydratase: pheA.
- trans,trans-Farnesyl diphosphate <=> di-trans,poly-cis-Undecaprenyl diphosphate. trans,trans-Farnesyl diphosphate + 8 Isopentenyl diphosphate <=> di-trans,poly-cis-Undecaprenyl diphosphate + 8 Diphosphate (R06447, EC 2.5.1.31). Catalysed by undecaprenyl diphosphate synthase: uppS (BCHRO640_292).
- trans,trans-Farnesyl diphosphate <=> all-trans-Octaprenyl diphosphate. trans,trans-Farnesyl diphosphate + 5 Isopentenyl diphosphate <=> all-trans-Octaprenyl diphosphate + 5 Diphosphate (R09248, EC 2.5.1.90). Catalysed by octaprenyl-diphosphate synthase: ispB (BCHRO640_095).
- Acyl-carrier protein + Malonyl-CoA <=> Malonyl-[acyl-carrier protein]. Malonyl-CoA + Acyl-carrier protein <=> CoA + Malonyl-[acyl-carrier protein] (R01626, EC 2.3.1.39). Catalysed by [acyl-carrier-protein] S-malonyltransferase: fabD (BCHRO640_428).
- Acetyl-CoA <=> Malonyl-CoA. ATP + Acetyl-CoA + HCO3- <=> ADP + Orthophosphate + Malonyl-CoA (R00742, EC 6.4.1.2). Catalysed by acetyl-CoA carboxylase, biotin carboxylase subunit: accC (BCHRO640_307); acetyl-CoA carboxylase carboxyl transferase subunit alpha: accA (BCHRO640_303); acetyl-CoA carboxylase carboxyl transferase subunit beta: accD (BCHRO640_526); acetyl-CoA carboxylase biotin carboxyl carrier protein: accB (BCHRO640_308).
- Malonyl-CoA <=> Dodecanoyl-[acyl-carrier protein]. Malonyl-CoA + Acetyl-CoA <=> Dodecanoyl-[acyl-carrier protein] (R11671). Catalysed by 3-oxoacyl-[acyl-carrier protein] reductase: fabG (BCHRO640_427); enoyl-[acyl-carrier protein] reductase I: fabI (BCHRO640_448); [acyl-carrier-protein] S-malonyltransferase: fabD.
- L-Aspartate <=> Oxaloacetate. L-Aspartate + 2-Oxoglutarate <=> Oxaloacetate + L-Glutamate (R00355, EC 2.6.1.1). Catalysed by aspartate aminotransferase: aspC.
- Pyruvate <=> Phosphoenolpyruvate. ATP + Pyruvate <=> ADP + Phosphoenolpyruvate (R00200, EC 2.7.1.40). Catalysed by pyruvate kinase: pykA (BCHRO640_479).
- Pyruvate <=> Acetyl-CoA. Pyruvate + CoA + NAD+ <=> Acetyl-CoA + CO2 + NADH + H+ (R00209, EC 1.2.1.104). Catalysed by pyruvate dehydrogenase E1 component: aceE (BCHRO640_159); dihydrolipoyl dehydrogenase: lpdA; pyruvate dehydrogenase E2 component (dihydrolipoyllysine-residue acetyltransferase): aceF (BCHRO640_158).
- 4-Coumarate <=> 4-Hydroxystyrene. 4-Coumarate <=> 4-Hydroxystyrene + CO2 (R02952, EC 4.1.1.102). Catalysed by flavin prenyltransferase: ubiX.
- L-Tyrosine <=> 3-(4-Hydroxyphenyl)pyruvate. L-Tyrosine + 2-Oxoglutarate <=> 3-(4-Hydroxyphenyl)pyruvate + L-Glutamate (R00734, EC 2.6.1.1, 2.6.1.9). Catalysed by aspartate aminotransferase: aspC; histidinol-phosphate aminotransferase: hisC.
- Dimethylallyl diphosphate <=> tRNA containing 6-isopentenyladenosine. Dimethylallyl diphosphate + tRNA adenine <=> Diphosphate + tRNA containing 6-isopentenyladenosine (R01122, EC 2.5.1.75). Catalysed by tRNA dimethylallyltransferase: miaA (BCHRO640_080).
- Dimethylallyl diphosphate <=> 1-Hydroxy-2-methyl-2-butenyl 4-diphosphate. Dimethylallyl diphosphate + 2 Oxidized ferredoxin + H2O <=> 1-Hydroxy-2-methyl-2-butenyl 4-diphosphate + 2 Reduced ferredoxin + 2 H+ (R08210, EC 1.17.7.4). Catalysed by 4-hydroxy-3-methylbut-2-en-1-yl diphosphate reductase: ispH.
- 2-Oxoglutarate <=> Succinyl-CoA. 2-Oxoglutarate + CoA + NAD+ <=> Succinyl-CoA + CO2 + NADH + H+ (R08549, EC 1.2.1.105). Catalysed by 2-oxoglutarate dehydrogenase E1 component: sucA (BCHRO640_350); dihydrolipoyl dehydrogenase: lpdA; 2-oxoglutarate dehydrogenase E2 component (dihydrolipoamide succinyltransferase): sucB (BCHRO640_351).
- Heme <=> Heme O. Heme + H2O + trans,trans-Farnesyl diphosphate <=> Heme O + Diphosphate (R07411, EC 2.5.1.141). Catalysed by heme o synthase: cyoE (BCHRO640_252).
- 3-Phospho-D-glycerate <=> 3-Phospho-D-glyceroyl phosphate. ATP + 3-Phospho-D-glycerate <=> ADP + 3-Phospho-D-glyceroyl phosphate (R01512, EC 2.7.2.3). Catalysed by phosphoglycerate kinase: pgk (BCHRO640_268).
- L-Serine <=> Pyruvate. L-Serine <=> Pyruvate + Ammonia (R00220, EC 4.3.1.19). Catalysed by threonine dehydratase: ilvA (BCHRO640_632).
- O-Phospho-L-serine <=> 3-Phosphonooxypyruvate. O-Phospho-L-serine + 2-Oxoglutarate <=> 3-Phosphonooxypyruvate + L-Glutamate (R04173, EC 2.6.1.52). Catalysed by phosphoserine aminotransferase: serC (BCHRO640_405).
- L-Cystathionine <=> L-Homocysteine. L-Cystathionine + H2O <=> L-Homocysteine + Ammonia + Pyruvate (R01286, EC 4.4.1.13). Catalysed by cysteine-S-conjugate beta-lyase: metC (BCHRO640_068).
- 2-(2'-Methylthio)ethylmalic acid <=> 3-(2'-Methylthio)ethylmalic acid (R08620, EC 4.2.1.170). Catalysed by 3-isopropylmalate/(R)-2-methylmalate dehydratase large subunit: leuC.
- 2-Oxo-5-methylthiopentanoic acid <=> Homomethionine. 2-Oxo-5-methylthiopentanoic acid + L-Amino acid <=> Homomethionine + 2-Oxo acid (R08622, EC 2.6.1.-). Catalysed by branched-chain amino acid aminotransferase: ilvE.
- L-Homocysteine <=> L-Methionine. 5-Methyltetrahydropteroyltri-L-glutamate + L-Homocysteine <=> Tetrahydropteroyltri-L-glutamate + L-Methionine (R04405, EC 2.1.1.14). Catalysed by 5-methyltetrahydropteroyltriglutamate--homocysteine methyltransferase: metE (BCHRO640_675).
- 2-Phospho-D-glycerate <=> Phosphoenolpyruvate. 2-Phospho-D-glycerate <=> Phosphoenolpyruvate + H2O (R00658, EC 4.2.1.11). Catalysed by enolase 1/2/3: eno (BCHRO640_163).
- 2-Phospho-D-glycerate <=> 3-Phospho-D-glycerate (R01518, EC 5.4.2.11). Catalysed by 2,3-bisphosphoglycerate-dependent phosphoglycerate mutase: gpmA (BCHRO640_361).
- Ammonia <=> L-Glutamine. L-Glutamine + H2O <=> L-Glutamate + Ammonia (R00256, EC 6.3.5.5). Catalysed by carbamoyl-phosphate synthase large subunit: carB; carbamoyl-phosphate synthase small subunit: carA.
- CDP-diacylglycerol <=> Phosphatidylserine. CDP-diacylglycerol + L-Serine <=> CMP + Phosphatidylserine (R01800, EC 2.7.8.8). Catalysed by CDP-diacylglycerol---serine O-phosphatidyltransferase: pssA (BCHRO640_585).
- Phosphatidylserine <=> Phosphatidylethanolamine. Phosphatidylserine <=> Phosphatidylethanolamine + CO2 (R02055, EC 4.1.1.65). Catalysed by phosphatidylserine decarboxylase: psd (BCHRO640_075).
- Phosphatidate <=> CDP-diacylglycerol. CTP + Phosphatidate <=> Diphosphate + CDP-diacylglycerol (R01799, EC 2.7.7.41). Catalysed by phosphatidate cytidylyltransferase: cdsA (BCHRO640_293).
- Phosphatidate <=> 1-Acyl-sn-glycerol 3-phosphate. Phosphatidate + CoA <=> 1-Acyl-sn-glycerol 3-phosphate + Acyl-CoA (R02241, EC 2.3.1.51). Catalysed by 1-acyl-sn-glycerol-3-phosphate acyltransferase: plsC (BCHRO640_067).
- ADP <=> ATP. ATP + NDP <=> ADP + Nucleoside triphosphate (R00331, EC 2.7.4.6). Catalysed by nucleoside-diphosphate kinase: ndk (BCHRO640_567).
- sn-Glycerol 3-phosphate <=> Glycerone phosphate. sn-Glycerol 3-phosphate + NAD+ <=> Glycerone phosphate + NADH + H+ (R00842, EC 1.1.1.94). Catalysed by glycerol-3-phosphate dehydrogenase (NAD(P)+): gpsA (BCHRO640_648).
- sn-Glycerol 3-phosphate <=> Glycerone phosphate. sn-Glycerol 3-phosphate + NADP+ <=> Glycerone phosphate + NADPH + H+ (R00844, EC 1.1.1.94). Catalysed by glycerol-3-phosphate dehydrogenase (NAD(P)+): gpsA.
- sn-Glycerol 3-phosphate <=> 1-Acyl-sn-glycerol 3-phosphate. Acyl phosphate + sn-Glycerol 3-phosphate <=> 1-Acyl-sn-glycerol 3-phosphate + Orthophosphate (R12241, EC 2.3.1.275). Catalysed by acyl phosphate:glycerol-3-phosphate acyltransferase: plsY (BCHRO640_061).
- D-Ribulose 5-phosphate <=> D-Xylulose 5-phosphate (R01529, EC 5.1.3.1). Catalysed by ribulose-phosphate 3-epimerase: rpe (BCHRO640_606).
- 2-Polyprenyl-6-methoxyphenol <=> 2-Polyprenyl-6-methoxy-1,4-benzoquinone. 2-Polyprenyl-6-methoxyphenol + Oxygen <=> 2-Polyprenyl-6-methoxy-1,4-benzoquinone + H2O (R08773, EC 1.14.13.-). Catalysed by 2-octaprenyl-6-methoxyphenol hydroxylase: ubiH.
- 2-Polyprenyl-6-methoxy-1,4-benzoquinone <=> 2-Polyprenyl-3-methyl-6-methoxy-1,4-benzoquinone. 2-Polyprenyl-6-methoxy-1,4-benzoquinone + S-Adenosyl-L-methionine <=> 2-Polyprenyl-3-methyl-6-methoxy-1,4-benzoquinone + S-Adenosyl-L-homocysteine (R08774). Catalysed by demethylmenaquinone methyltransferase / 2-methoxy-6-polyprenyl-1,4-benzoquinol methylase: ubiE.
- 2-Polyprenyl-3-methyl-6-methoxy-1,4-benzoquinone <=> 2-Polyprenyl-3-methyl-5-hydroxy-6-methoxy-1,4-benzoquinone. 2-Polyprenyl-3-methyl-6-methoxy-1,4-benzoquinone + Reduced acceptor + Oxygen <=> 2-Polyprenyl-3-methyl-5-hydroxy-6-methoxy-1,4-benzoquinone + Acceptor + H2O (R08775, EC 1.14.13.-). Catalysed by 3-demethoxyubiquinol 3-hydroxylase: ubiF.
- D-Fructose 6-phosphate <=> D-Fructose 1,6-bisphosphate. ATP + D-Fructose 6-phosphate <=> ADP + D-Fructose 1,6-bisphosphate (R00756, EC 2.7.1.11). Catalysed by 6-phosphofructokinase 1: pfkA (BCHRO640_646).
- D-Fructose 1,6-bisphosphate <=> Glycerone phosphate + D-Glyceraldehyde 3-phosphate (R01068, EC 4.1.2.13). Catalysed by fructose-bisphosphate aldolase, class II: fbaA (BCHRO640_269).
- D-Glyceraldehyde 3-phosphate <=> Glycerone phosphate (R01015, EC 5.3.1.1). Catalysed by triosephosphate isomerase (TIM): tpiA (BCHRO640_645).
- D-Glyceraldehyde 3-phosphate <=> 3-Phospho-D-glyceroyl phosphate. D-Glyceraldehyde 3-phosphate + Orthophosphate + NAD+ <=> 3-Phospho-D-glyceroyl phosphate + NADH + H+ (R01061, EC 1.2.1.12). Catalysed by glyceraldehyde 3-phosphate dehydrogenase (phosphorylating): gapA (BCHRO640_465).
- D-Glyceraldehyde 3-phosphate + D-Fructose 6-phosphate <=> D-Erythrose 4-phosphate + D-Xylulose 5-phosphate. D-Fructose 6-phosphate + D-Glyceraldehyde 3-phosphate <=> D-Erythrose 4-phosphate + D-Xylulose 5-phosphate (R01067, EC 2.2.1.1). Catalysed by transketolase: tktA (BCHRO640_548).
- D-Glyceraldehyde 3-phosphate + Sedoheptulose 7-phosphate <=> D-Xylulose 5-phosphate + D-Ribose 5-phosphate. Sedoheptulose 7-phosphate + D-Glyceraldehyde 3-phosphate <=> D-Ribose 5-phosphate + D-Xylulose 5-phosphate (R01641, EC 2.2.1.1). Catalysed by transketolase: tktA.
- D-Ribose 5-phosphate <=> 5-Phospho-alpha-D-ribose 1-diphosphate. ATP + D-Ribose 5-phosphate <=> AMP + 5-Phospho-alpha-D-ribose 1-diphosphate (R01049, EC 2.7.6.1). Catalysed by ribose-phosphate pyrophosphokinase: prs (BCHRO640_366).
- D-Ribose 5-phosphate <=> D-Ribulose 5-phosphate (R01056, EC 5.3.1.6). Catalysed by ribose 5-phosphate isomerase A: rpiA (BCHRO640_270).
- D-Glyceraldehyde 3-phosphate + Sedoheptulose 7-phosphate <=> D-Erythrose 4-phosphate + D-Fructose 6-phosphate. Sedoheptulose 7-phosphate + D-Glyceraldehyde 3-phosphate <=> D-Erythrose 4-phosphate + D-Fructose 6-phosphate (R08575, EC 2.2.1.2). Catalysed by transaldolase: tal (BCHRO640_547).
- 2-Oxoadipate <=> Glutaryl-CoA. 2-Oxoadipate + CoA + NAD+ <=> Glutaryl-CoA + CO2 + NADH + H+ (R01933, EC 1.2.1.-). Catalysed by dihydrolipoyl dehydrogenase: lpdA; 2-oxoglutarate dehydrogenase E2 component (dihydrolipoamide succinyltransferase): sucB.
- Indole <=> L-Tryptophan. L-Serine + Indole <=> L-Tryptophan + H2O (R00674, EC 4.2.1.20). Catalysed by tryptophan synthase alpha chain: trpA; tryptophan synthase beta chain: trpB.
- Agmatine <=> Putrescine. Agmatine + H2O <=> Putrescine + Urea (R01157, EC 3.5.3.11). Catalysed by agmatinase: speB (BCHRO640_267).
- Prephenate <=> 3-(4-Hydroxyphenyl)pyruvate. Prephenate + NAD+ <=> 3-(4-Hydroxyphenyl)pyruvate + CO2 + NADH + H+ (R01728, EC 1.3.1.12). Catalysed by chorismate mutase / prephenate dehydrogenase: tyrA.
- (S)-Malate <=> Oxaloacetate. (S)-Malate + Quinone <=> Oxaloacetate + Hydroquinone (R00361, EC 1.1.5.4). Catalysed by malate dehydrogenase (quinone): mqo (BCHRO640_562).
- (S)-Malate <=> Fumarate. (S)-Malate <=> Fumarate + H2O (R01082, EC 4.2.1.2). Catalysed by fumarate hydratase, class II: fumC (BCHRO640_395).
- D-Glucose 1-phosphate <=> alpha-D-Glucose 6-phosphate (R00959, EC 5.4.2.2). Catalysed by phosphoglucomutase: pgm (BCHRO640_345).
- alpha-D-Glucose 6-phosphate <=> beta-D-Glucose 6-phosphate (R02739, EC 5.3.1.9). Catalysed by glucose-6-phosphate isomerase: pgi (BCHRO640_680).
- beta-D-Glucose 6-phosphate <=> D-Glucono-1,5-lactone 6-phosphate. beta-D-Glucose 6-phosphate + NADP+ <=> D-Glucono-1,5-lactone 6-phosphate + NADPH + H+ (R02736, EC 1.1.1.363, 1.1.1.49). Catalysed by glucose-6-phosphate 1-dehydrogenase: zwf (BCHRO640_478).
- D-Glucono-1,5-lactone 6-phosphate <=> 6-Phospho-D-gluconate. D-Glucono-1,5-lactone 6-phosphate + H2O <=> 6-Phospho-D-gluconate (R02035, EC 3.1.1.31). Catalysed by 6-phosphogluconolactonase: pgl (BCHRO640_360).
- 6-Phospho-D-gluconate <=> D-Ribulose 5-phosphate. 6-Phospho-D-gluconate + NADP+ <=> D-Ribulose 5-phosphate + CO2 + NADPH + H+ (R01528, EC 1.1.1.44). Catalysed by 6-phosphogluconate dehydrogenase: gnd (BCHRO640_500).
- 6-Phospho-D-gluconate <=> D-Ribulose 5-phosphate. 6-Phospho-D-gluconate + NAD+ <=> D-Ribulose 5-phosphate + CO2 + NADH + H+ (R10221, EC 1.1.1.343). Catalysed by 6-phosphogluconate dehydrogenase: gnd.
- beta-D-Glucose 6-phosphate <=> D-Glucono-1,5-lactone 6-phosphate. beta-D-Glucose 6-phosphate + NAD+ <=> D-Glucono-1,5-lactone 6-phosphate + NADH + H+ (R10907, EC 1.1.1.363). Catalysed by glucose-6-phosphate 1-dehydrogenase: zwf.
- alpha-D-Glucose 6-phosphate <=> beta-D-Fructose 6-phosphate (R02740, EC 5.3.1.9). Catalysed by glucose-6-phosphate isomerase: pgi.
- alpha-D-Glucose 6-phosphate <=> D-Fructose 6-phosphate (R13199, EC 5.3.1.9). Catalysed by glucose-6-phosphate isomerase: pgi.
- D-Glucose 1-phosphate <=> D-Glucose 6-phosphate (R08639, EC 5.4.2.2). Catalysed by phosphoglucomutase: pgm.
- D-Glucose 6-phosphate <=> D-Fructose 6-phosphate (R00771, EC 5.3.1.9). Catalysed by glucose-6-phosphate isomerase: pgi.
- 1D-myo-Inositol 3-phosphate <=> myo-Inositol. 1D-myo-Inositol 3-phosphate + H2O <=> myo-Inositol + Orthophosphate (R01187, EC 3.1.3.25). Catalysed by myo-inositol-1(or 4)-monophosphatase: suhB (BCHRO640_570).
- L-Homoserine <=> O-Succinyl-L-homoserine. Succinyl-CoA + L-Homoserine <=> CoA + O-Succinyl-L-homoserine (R01777, EC 2.3.1.46). Catalysed by homoserine O-succinyltransferase/O-acetyltransferase: metA (BCHRO640_681).
- O-Succinyl-L-homoserine <=> Succinate + L-Cystathionine. O-Succinyl-L-homoserine + L-Cysteine <=> L-Cystathionine + Succinate (R03260, EC 2.5.1.48). Catalysed by cystathionine gamma-synthase: metB (BCHRO640_642).
- Succinate <=> Succinyl-CoA. ATP + Succinate + CoA <=> ADP + Orthophosphate + Succinyl-CoA (R00405, EC 6.2.1.5). Catalysed by succinyl-CoA synthetase alpha subunit: sucD (BCHRO640_353); succinyl-CoA synthetase beta subunit: sucC (BCHRO640_352).
- Succinate <=> Fumarate. Quinone + Succinate <=> Hydroquinone + Fumarate (R02164, EC 1.3.5.1). Catalysed by succinate dehydrogenase flavoprotein subunit: sdhA (BCHRO640_348); succinate dehydrogenase iron-sulfur subunit: sdhB (BCHRO640_349); succinate dehydrogenase cytochrome b subunit: sdhC (BCHRO640_346); succinate dehydrogenase membrane anchor subunit: sdhD (BCHRO640_347).
- L-Threonine <=> 2-Oxobutanoate. L-Threonine <=> 2-Oxobutanoate + Ammonia (R00996, EC 4.3.1.19). Catalysed by threonine dehydratase: ilvA.
- Aminofructose 6-phosphate <=> Iminoerythrose 4-phosphate. Aminofructose 6-phosphate + D-Ribose 5-phosphate <=> Iminoerythrose 4-phosphate + Sedoheptulose 7-phosphate (R06590, EC 2.2.1.1). Catalysed by transketolase: tktA.
- AMP <=> ADP. ATP + AMP <=> 2 ADP (R00127, EC 2.7.4.3). Catalysed by adenylate kinase: adk (BCHRO640_319).
- IMP <=> 1-(5'-Phosphoribosyl)-5-formamido-4-imidazolecarboxamide. IMP + H2O <=> 1-(5'-Phosphoribosyl)-5-formamido-4-imidazolecarboxamide (R01127, EC 3.5.4.10). Catalysed by phosphoribosylaminoimidazolecarboxamide formyltransferase / IMP cyclohydrolase: purH (BCHRO640_591).
- IMP <=> Xanthosine 5'-phosphate. IMP + NAD+ + H2O <=> Xanthosine 5'-phosphate + NADH + H+ (R01130, EC 1.1.1.205). Catalysed by IMP dehydrogenase: guaB (BCHRO640_561).
- Sulfate <=> Adenylyl sulfate. ATP + Sulfate <=> Diphosphate + Adenylyl sulfate (R00529, EC 2.7.7.4). Catalysed by sulfate adenylyltransferase subunit 1: cysN (BCHRO640_169); sulfate adenylyltransferase subunit 2: cysD (BCHRO640_168).
- L-Leucine <=> 4-Methyl-2-oxopentanoate. L-Leucine + 2-Oxoglutarate <=> 4-Methyl-2-oxopentanoate + L-Glutamate (R01090, EC 2.6.1.42). Catalysed by branched-chain amino acid aminotransferase: ilvE.
- Apo-[acyl-carrier protein] <=> Acyl-carrier protein. CoA + Apo-[acyl-carrier protein] <=> Adenosine 3',5'-bisphosphate + Acyl-carrier protein (R01625, EC 2.7.8.7). Catalysed by holo-[acyl-carrier protein] synthase: acpS (BCHRO640_573).
- 1-(5'-Phosphoribosyl)-5-amino-4-(N-succinocarboxamide)-imidazole <=> 1-(5'-Phosphoribosyl)-5-amino-4-imidazolecarboxamide. 1-(5'-Phosphoribosyl)-5-amino-4-(N-succinocarboxamide)-imidazole <=> Fumarate + 1-(5'-Phosphoribosyl)-5-amino-4-imidazolecarboxamide (R04559, EC 4.3.2.2). Catalysed by adenylosuccinate lyase: purB (BCHRO640_416).
- 1-(5'-Phosphoribosyl)-5-amino-4-imidazolecarboxamide <=> 1-(5'-Phosphoribosyl)-5-formamido-4-imidazolecarboxamide. 10-Formyltetrahydrofolate + 1-(5'-Phosphoribosyl)-5-amino-4-imidazolecarboxamide <=> Tetrahydrofolate + 1-(5'-Phosphoribosyl)-5-formamido-4-imidazolecarboxamide (R04560, EC 2.1.2.3). Catalysed by phosphoribosylaminoimidazolecarboxamide formyltransferase / IMP cyclohydrolase: purH.
- 2-Octaprenyl-6-methoxy-1,4-benzoquinone <=> 2-Octaprenyl-3-methyl-6-methoxy-1,4-benzoquinone. 2-Octaprenyl-6-methoxy-1,4-benzoquinone + S-Adenosyl-L-methionine <=> 2-Octaprenyl-3-methyl-6-methoxy-1,4-benzoquinone + S-Adenosyl-L-homocysteine (R04990). Catalysed by demethylmenaquinone methyltransferase / 2-methoxy-6-polyprenyl-1,4-benzoquinol methylase: ubiE.
- 2-Octaprenyl-3-methyl-5-hydroxy-6-methoxy-1,4-benzoquinone <=> Ubiquinone-8. 2-Octaprenyl-3-methyl-5-hydroxy-6-methoxy-1,4-benzoquinone + S-Adenosyl-L-methionine <=> Ubiquinone-8 + S-Adenosyl-L-homocysteine (R05614, EC 2.1.1.64). Catalysed by 2-polyprenyl-6-hydroxyphenyl methylase / 3-demethylubiquinone-9 3-methyltransferase: ubiG.
- Enzyme N6-(dihydrolipoyl)lysine + NAD+ <=> Enzyme N6-(lipoyl)lysine + NADH + H+ (R07618, EC 1.8.1.4). Catalysed by dihydrolipoyl dehydrogenase: lpdA.

Other genes on the map:
- plsX (BCHRO640_430): Phosphate acyltransferase [K03621; EC 2.3.1.274]

Modules complete in this genome:
- Valine/isoleucine biosynthesis, pyruvate => valine / 2-oxobutanoate => isoleucine (M00019)
- Cysteine biosynthesis, serine => cysteine (M00021)
- Shikimate pathway, phosphoenolpyruvate + erythrose-4P => chorismate (M00022)
- Tryptophan biosynthesis, chorismate => tryptophan (M00023)
- Riboflavin biosynthesis, plants and bacteria, GTP => riboflavin/FMN/FAD (M00125)
- Histidine biosynthesis, PRPP => histidine (M00026)
- Threonine biosynthesis, aspartate => homoserine => threonine (M00018)
- Leucine biosynthesis, 2-oxoisovalerate => 2-oxoisocaproate (M00432)
